Cardiolipin Biosynthesis CL(20:2(11Z,14Z)/14:0/16:0/18:2(9Z,12Z)) (PW230585)

Organism: Homo sapiens
Category: Metabolic

Description
Cardiolipin (CL) is an important component of the inner mitochondrial membrane where it constitutes about 20% of the total lipid composition. It is essential for the optimal function of numerous enzymes that are involved in mitochondrial energy metabolism (Wikipedia). Cardiolipin biosynthesis occurs mainly in the mitochondria, but there also exists an alternative synthesis route for CDP-diacylglycerol that takes place in the endoplasmic reticulum. This second route may supplement this pathway. All membrane-localized enzymes are coloured dark green in the image. First, dihydroxyacetone phosphate (or glycerone phosphate) from glycolysis is used by the cytosolic enzyme glycerol-3-phosphate dehydrogenase [NAD(+)] to synthesize sn-glycerol 3-phosphate. Second, the mitochondrial outer membrane enzyme glycerol-3-phosphate acyltransferase esterifies an acyl-group to the sn-1 position of sn-glycerol 3-phosphate to form 1-acyl-sn-glycerol 3-phosphate (lysophosphatidic acid or LPA). Third, the enzyme 1-acyl-sn-glycerol-3-phosphate acyltransferase converts LPA into phosphatidic acid (PA or 1,2-diacyl-sn-glycerol 3-phosphate) by esterifying an acyl-group to the sn-2 position of the glycerol backbone. PA is then transferred to the inner mitochondrial membrane to continue cardiolipin synthesis. Fourth, magnesium-dependent phosphatidate cytidylyltransferase catalyzes the conversion of PA into CDP-diacylglycerol. Fifth, CDP-diacylglycerol--glycerol-3-phosphate 3-phosphatidyltransferase synthesizes phosphatidylglycerophosphate (PGP). Sixth, phosphatidylglycerophosphatase and protein-tyrosine phosphatase dephosphorylates PGP to form phosphatidylglycerol (PG). Last, cardiolipin synthase catalyzes the synthesis of cardiolipin by transferring a phosphatidyl group from a second CDP-diacylglycerol to PG. It requires a divalent metal cation cofactor.

Proteins
Glycerol-3-phosphate dehydrogenase [NAD(+)], cytoplasmic (GPD1, P21695); 1-Acyl-sn-glycerol-3-phosphate acyltransferase epsilon (AGPAT5, Q9NUQ2); Phosphatidate cytidylyltransferase 2 (CDS2, O95674); CDP-diacylglycerol--glycerol-3-phosphate 3-phosphatidyltransferase, mitochondrial (PGS1, Q32NB8); Phosphatidylglycerophosphatase and protein-tyrosine phosphatase 1 (PTPMT1, Q8WUK0); Cardiolipin synthase (CRLS1, Q9UJA2); Glycerol-3-phosphate acyltransferase

Genes in the diagram
GPAM

Metabolites
CDP-DG(16:0/18:2(9Z,12Z)); Coenzyme A; Cytidine monophosphate; Cytidine triphosphate; Dihydroxyacetone phosphate; Eicosadienoyl-CoA; Glycerol 3-phosphate; Hydrogen Ion; LysoPA(20:2(11Z,14Z)/0:0); NAD; NADH; PA(20:2(11Z,14Z)/14:0); PG(16:0/16:0); Phosphate; Pyrophosphate; Tetradecanoyl-CoA ; Water

Reactions among these elements
1. Dihydroxyacetone phosphate + NADH => Glycerol 3-phosphate + NAD; catalyst: Glycerol-3-phosphate dehydrogenase [NAD(+)], cytoplasmic (GPD1)
2. Eicosadienoyl-CoA + Glycerol 3-phosphate => Coenzyme A + LysoPA(20:2(11Z,14Z)/0:0); catalyst: Glycerol-3-phosphate acyltransferase (GPAM)

References
PMID 16678169, PMID 21173190, PMID 22409430, PMID 18238778